One subsystem of AGORA2 Pseudomonas stutzeri DSM 4166, a genome-scale metabolic model of Pseudomonas stutzeri DSM 4166, version 2.01: 183 reactions and 26 genes (part 1 of 2).
Reactions are grouped by the subsystem they have in other AGORA2 strains.

1. S-adenosylhomocysteine nucleosidase, EC 3.2.2.9
   S-Adenosyl-L-homocysteine + H2O -> Adenine + S-Ribosyl-L-homocysteine  (cytoplasm)

2. 14-methyl-hexa-decanoyl-ACP[acyl-carrier-protein] transferase, EC 2.3.1.180
   14-methyl-hexa-decanoyl-ACP + CoA <-> acyl carrier protein + fa12coa,Anteiso-C17:0 CoA Anteisoheptadecanoyl-CoA  (cytoplasm)
   Genes: g.3863.peg.3621 or g.3863.peg.1689

3. 2-methylbutanoyl-CoA[acyl-carrier-protein] transferase, EC 2.3.1.180
   2-methylbutanoyl-CoA(4-) + acyl carrier protein <-> 2-methylbutanoyl-ACP,2-methylbutyryl-ACP + CoA  (cytoplasm)
   Genes: g.3863.peg.3621 or g.3863.peg.1689

4. 12-methyl-tetra-decanoyl-ACP[acyl-carrier-protein] transferase, EC 2.3.1.180
   12-methyl-tetra-decanoyl-ACP + CoA <-> acyl carrier protein + fa4coa,Anteiso-C15:0 CoA Anteisopentadecanoyl-CoA  (cytoplasm)
   Genes: g.3863.peg.3621 or g.3863.peg.1689

5. 2-methylpropionyl-CoA[acyl-carrier-protein] transferase, EC 2.3.1.180
   acyl carrier protein + isobutyryl-CoA(4-) <-> 2-methylpropionyl-ACP,isobutyryl-ACP + CoA  (cytoplasm)
   Genes: g.3863.peg.3621 or g.3863.peg.1689

6. 14-methyl-pentadecanoyl-ACP[acyl-carrier-protein] transferase, EC 2.3.1.180
   14-methyl-pentadecanoyl-ACP + CoA <-> acyl carrier protein + fa6coa,Iso-C16:0 CoA Isohexadecanoyl-CoA  (cytoplasm)
   Genes: g.3863.peg.1689 or g.3863.peg.3621

7. 15-methyl-hexa-decanoyl-ACP[acyl-carrier-protein] transferase, EC 2.3.1.180
   15-methyl-hexa-decanoyl-ACP + CoA <-> acyl carrier protein + fa11coa, Iso-C17:0 CoA Isoheptadecanoyl-CoA  (cytoplasm)
   Genes: g.3863.peg.1689 or g.3863.peg.3621

8. 13-methyl-tetra-decanoyl-ACP[acyl-carrier-protein] transferase, EC 2.3.1.180
   13-methyl-tetra-decanoyl-ACP + CoA <-> acyl carrier protein + fa3coa,Iso-C15:0 CoA Isopentadecanoyl-CoA  (cytoplasm)
   Genes: g.3863.peg.3621 or g.3863.peg.1689

9. 12-methyl-tridecanoyl-ACP[acyl-carrier-protein] transferase, EC 2.3.1.180
   12-methyl-tridecanoyl-ACP + CoA <-> acyl carrier protein + fa1coa,Iso-C14:0 CoA Isotetradecanoyl-CoA  (cytoplasm)
   Genes: g.3863.peg.1689 or g.3863.peg.3621

10. 3-methylbutanoyl-CoA[acyl-carrier-protein] transferase, EC 2.3.1.180
   acyl carrier protein + Isovaleryl-CoA <-> 3-methylbutanoyl-ACP,isovaleryl-ACP + CoA  (cytoplasm)
   Genes: g.3863.peg.3621 or g.3863.peg.1689

11. hexadecanoyl-ACP[acyl-carrier-protein] transferase, EC 2.3.1.180
   CoA + Palmitoyl-ACP (n-C16:0ACP) <-> acyl carrier protein + Palmitoyl-CoA (n-C16:0CoA)  (cytoplasm)
   Genes: g.3863.peg.1689 or g.3863.peg.3621

12. stearyl-ACP[acyl-carrier-protein] transferase, EC 2.3.1.180
   CoA + Octadecanoyl-ACP (n-C18:0ACP) <-> acyl carrier protein + Stearoyl-CoA (n-C18:0CoA)  (cytoplasm)
   Genes: g.3863.peg.1689 or g.3863.peg.3621

13. tetradecanoyl-ACP[acyl-carrier-protein] transferase, EC 2.3.1.180
   CoA + Myristoyl-ACP (n-C14:0ACP) <-> acyl carrier protein + Tetradecanoyl-CoA (n-C14:0CoA)  (cytoplasm)
   Genes: g.3863.peg.3621 or g.3863.peg.1689

14. myristoyl-1-acylglycerol-3-phosphate O-acyltransferase, EC 2.3.1.51
   1-tetradecanoyl-sn-glycerol 3-phosphate + Tetradecanoyl-CoA (n-C14:0CoA) -> CoA + 1,2-ditetradecanoyl-sn-glycerol 3-phosphate  (cytoplasm)
   Genes: g.3863.peg.4190 or g.3863.peg.59

15. CDP-diacylglycerol synthetase (n-C14:0), EC 2.7.7.41
   CTP + H+ + 1,2-ditetradecanoyl-sn-glycerol 3-phosphate -> CDP-1,2-ditetradecanoylglycerol + Diphosphate  (cytoplasm)
   Genes: g.3863.peg.504

16. Phosphatidylglycerol synthase (n-C14:0), EC 2.7.8.5
   CDP-1,2-ditetradecanoylglycerol + Glycerol 3-phosphate -> CMP + H+ + Phosphatidylglycerophosphate (ditetradecanoyl, n-C14:0)  (cytoplasm)
   Genes: g.3863.peg.1671

17. phosphatidylglycerol phosphate phosphatase (n-C14:0), EC 3.1.3.27
   H2O + Phosphatidylglycerophosphate (ditetradecanoyl, n-C14:0) -> Phosphatidylglycerol (ditetradecanoyl, n-C14:0) + phosphate  (cytoplasm)
   Genes: g.3863.peg.4185

18. myristoyl-cardiolipin synthase, EC 2.7.8.-
   2 Phosphatidylglycerol (ditetradecanoyl, n-C14:0) <-> cardiolipin (tetratetradecanoyl, n-C14:0) + Glycerol  (cytoplasm)
   Genes: g.3863.peg.1490 or g.3863.peg.1247 or g.3863.peg.305 or g.3863.peg.3688

19. palmitoyl-cardiolipin synthase, EC 2.7.8.-
   2 Phosphatidylglycerol (dihexadecanoyl, n-C16:0) <-> cardiolipin (tetrahexadecanoyl, n-C16:0) + Glycerol  (cytoplasm)
   Genes: g.3863.peg.3688 or g.3863.peg.305 or g.3863.peg.1247 or g.3863.peg.1490

20. stearoyl-cardiolipin synthase, EC 2.7.8.-
   2 Phosphatidylglycerol (dioctadecanoyl, n-C18:0) <-> cardiolipin (tetraoctadecanoyl, n-C18:0) + Glycerol  (cytoplasm)
   Genes: g.3863.peg.1247 or g.3863.peg.1490 or g.3863.peg.3688 or g.3863.peg.305

21. anteisopentadecanoyl-cardiolipin synthase, EC 2.7.8.-
   2 Phosphatidylglycerol (12-methyl-tetradecanoyl, anteiso-C15) <-> cardiolipin (12-methyl-tetradecanoyl, anteiso-C15) + Glycerol  (cytoplasm)
   Genes: g.3863.peg.3688 or g.3863.peg.305 or g.3863.peg.1247 or g.3863.peg.1490

22. anteisoheptadecanoyl-cardiolipin synthase, EC 2.7.8.-
   2 Phosphatidylglycerol (14-methyl-hexadecanoyl, anteiso-C17) <-> cardiolipin (14-methyl-hexadecanoyl, anteiso-C17) + Glycerol  (cytoplasm)
   Genes: g.3863.peg.305 or g.3863.peg.3688 or g.3863.peg.1490 or g.3863.peg.1247

23. isotetradecanoyl-cardiolipin synthase, EC 2.7.8.-
   2 Phosphatidylglycerol (12-methyltridecanoyl, iso-C14) <-> cardiolipin (12-methyl-tridecanoyl, iso-C14) + Glycerol  (cytoplasm)
   Genes: g.3863.peg.305 or g.3863.peg.3688 or g.3863.peg.1490 or g.3863.peg.1247

24. isopentadecanoyl-cardiolipin synthase, EC 2.7.8.-
   2 Phosphatidylglycerol (13-methyltetradecanoyl, iso-C15) <-> cardiolipin (13-methyl-tetradecanoyl, iso-C15) + Glycerol  (cytoplasm)
   Genes: g.3863.peg.1247 or g.3863.peg.1490 or g.3863.peg.3688 or g.3863.peg.305

25. isohexadecanoyl-cardiolipin synthase, EC 2.7.8.-
   2 Phosphatidylglycerol (14-methylpentadecanoyl, iso-C16) <-> cardiolipin (14-methyl-pentadecanoyl, iso-C16) + Glycerol  (cytoplasm)
   Genes: g.3863.peg.1247 or g.3863.peg.1490 or g.3863.peg.3688 or g.3863.peg.305

26. isoheptadecanoyl-cardiolipin synthase, EC 2.7.8.-
   2 Phosphatidylglycerol (15-methyl-hexadecanoyl, iso-C17) <-> cardiolipin (15-methyl-hexadecanoyl, iso-C17) + Glycerol  (cytoplasm)
   Genes: g.3863.peg.305 or g.3863.peg.3688 or g.3863.peg.1490 or g.3863.peg.1247

27. Glycerol Kinase, EC 2.7.1.30
   ATP + Glycerol -> ADP + Glycerol 3-phosphate + H+  (cytoplasm)
   Genes: g.3863.peg.489

28. glycerol-3-phosphate acyltransferase (C12:0), EC 2.3.1.15
   Dodecanoyl-ACP (n-C12:0ACP) + Glycerol 3-phosphate -> 1-acyl-sn-glycerol 3-phosphate(2-) + acyl carrier protein  (cytoplasm)
   Genes: g.3863.peg.2436 or (g.3863.peg.4021 and g.3863.peg.1169)

29. 1-tetradecanoyl-sn-glycerol 3-phosphate O-acyltransferase (n-C12:0), EC 2.3.1.51
   1-acyl-sn-glycerol 3-phosphate(2-) + Dodecanoyl-ACP (n-C12:0ACP) -> acyl carrier protein + 1,2-didodecanoyl-sn-glycerol 3-phosphate  (cytoplasm)
   Genes: g.3863.peg.4190 or g.3863.peg.59

30. CDP-diacylglycerol synthetase (n-C12:0), EC 2.7.7.41
   CTP + H+ + 1,2-didodecanoyl-sn-glycerol 3-phosphate -> CDP-1,2-didodecanoylglycerol + Diphosphate  (cytoplasm)
   Genes: g.3863.peg.504

31. Phosphatidylglycerol synthase (n-C12:0), EC 2.7.8.5
   CDP-1,2-didodecanoylglycerol + Glycerol 3-phosphate -> CMP + H+ + Phosphatidylglycerophosphate (didodecanoyl, n-C12:0)  (cytoplasm)
   Genes: g.3863.peg.1671

32. phosphatidylglycerol phosphate phosphatase (n-C14:0), EC 3.1.3.27
   H2O + Phosphatidylglycerophosphate (didodecanoyl, n-C12:0) -> Phosphatidylglycerol (didodecanoyl, n-C12:0) + phosphate  (cytoplasm)
   Genes: g.3863.peg.4185

33. Phosphatidylserine syntase (n-C12:0), EC 2.7.8.8
   CDP-1,2-didodecanoylglycerol + L-serine -> CMP + H+ + phosphatidylserine (didodecanoyl, n-C12:0)  (cytoplasm)
   Genes: g.3863.peg.2589

34. Phosphatidylserine decarboxylase (n-C12:0), EC 4.1.1.65
   H+ + phosphatidylserine (didodecanoyl, n-C12:0) -> CO2 + phosphatidylethanolamine (didodecanoyl, n-C12:0)  (cytoplasm)
   Genes: g.3863.peg.3219

35. Lysophospholipase L1 (2-acylglycerophosphotidate, n-C12:0), EC 3.1.1.5
   1-acyl-sn-glycerol 3-phosphate(2-) + H2O -> laurate + Glycerol 3-phosphate + H+  (cytoplasm)
   Genes: g.3863.peg.4105

36. glycerol-3-phosphate acyltransferase (C14:0), EC 2.3.1.15
   Glycerol 3-phosphate + Myristoyl-ACP (n-C14:0ACP) -> 1-tetradecanoyl-sn-glycerol 3-phosphate + acyl carrier protein  (cytoplasm)
   Genes: g.3863.peg.2436 or (g.3863.peg.4021 and g.3863.peg.1169)

37. 1-tetradecanoyl-sn-glycerol 3-phosphate O-acyltransferase (n-C14:0), EC 2.3.1.51
   1-tetradecanoyl-sn-glycerol 3-phosphate + Myristoyl-ACP (n-C14:0ACP) -> acyl carrier protein + 1,2-ditetradecanoyl-sn-glycerol 3-phosphate  (cytoplasm)
   Genes: g.3863.peg.59 or g.3863.peg.4190

38. Lysophospholipase L1 (2-acylglycerophosphotidate, n-C14:0), EC 3.1.1.5
   1-tetradecanoyl-sn-glycerol 3-phosphate + H2O -> Glycerol 3-phosphate + H+ + tetradecanoate (n-C14:0)  (cytoplasm)
   Genes: g.3863.peg.4105

39. glycerol-3-phosphate acyltransferase (C14:1), EC 2.3.1.15
   Glycerol 3-phosphate + cis-tetradec-7-enoyl-[acyl-carrier protein] (n-C14:1) -> 1-tetradec-7-enoyl-sn-glycerol 3-phosphate + acyl carrier protein  (cytoplasm)
   Genes: g.3863.peg.2436 or (g.3863.peg.1169 and g.3863.peg.4021)

40. 1-tetradec-7-enoyl-sn-glycerol 3-phosphate O-acyltransferase (n-C14:1), EC 2.3.1.51
   1-tetradec-7-enoyl-sn-glycerol 3-phosphate + cis-tetradec-7-enoyl-[acyl-carrier protein] (n-C14:1) -> acyl carrier protein + 1,2-ditetradec-7-enoyl-sn-glycerol 3-phosphate  (cytoplasm)
   Genes: g.3863.peg.4190 or g.3863.peg.59

41. CDP-diacylglycerol synthetase (n-C14:1), EC 2.7.7.41
   CTP + H+ + 1,2-ditetradec-7-enoyl-sn-glycerol 3-phosphate -> CDP-1,2-ditetradec-7-enoylglycerol + Diphosphate  (cytoplasm)
   Genes: g.3863.peg.504

42. Phosphatidylglycerol synthase (n-C14:1), EC 2.7.8.5
   CDP-1,2-ditetradec-7-enoylglycerol + Glycerol 3-phosphate -> CMP + H+ + Phosphatidylglycerophosphate (ditetradec-7-enoyl, n-C14:1)  (cytoplasm)
   Genes: g.3863.peg.1671

43. phosphatidylglycerol phosphate phosphatase (n-C14:1), EC 3.1.3.27
   H2O + Phosphatidylglycerophosphate (ditetradec-7-enoyl, n-C14:1) -> Phosphatidylglycerol (ditetradec-7-enoyl, n-C14:1) + phosphate  (cytoplasm)
   Genes: g.3863.peg.4185

44. Phosphatidylserine syntase (n-C14:1), EC 2.7.8.8
   CDP-1,2-ditetradec-7-enoylglycerol + L-serine -> CMP + H+ + phosphatidylserine (ditetradec-7-enoyl, n-C14:1)  (cytoplasm)
   Genes: g.3863.peg.2589

45. Phosphatidylserine decarboxylase (n-C14:1), EC 4.1.1.65
   H+ + phosphatidylserine (ditetradec-7-enoyl, n-C14:1) -> CO2 + phosphatidylethanolamine (ditetradec-7-enoyl, n-C14:1)  (cytoplasm)
   Genes: g.3863.peg.3219

46. Lysophospholipase L1 (2-acylglycerophosphotidate, n-C14:1), EC 3.1.1.5
   1-tetradec-7-enoyl-sn-glycerol 3-phosphate + H2O -> Glycerol 3-phosphate + H+ + tetradecenoate (n-C14:1)  (cytoplasm)
   Genes: g.3863.peg.4105

47. glycerol-3-phosphate acyltransferase (C16:0), EC 2.3.1.15
   Glycerol 3-phosphate + Palmitoyl-ACP (n-C16:0ACP) -> 1-hexadecanoyl-sn-glycerol 3-phosphate + acyl carrier protein  (cytoplasm)
   Genes: g.3863.peg.2436 or (g.3863.peg.1169 and g.3863.peg.4021)

48. palmitoyl-1-acylglycerol-3-phosphate O-acyltransferase, EC 2.3.1.51
   1-hexadecanoyl-sn-glycerol 3-phosphate + Palmitoyl-CoA (n-C16:0CoA) -> CoA + 1,2-dihexadecanoyl-sn-glycerol 3-phosphate  (cytoplasm)
   Genes: g.3863.peg.59 or g.3863.peg.4190

49. CDP-diacylglycerol synthetase (n-C16:0), EC 2.7.7.41
   CTP + H+ + 1,2-dihexadecanoyl-sn-glycerol 3-phosphate -> CDP-1,2-dihexadecanoylglycerol + Diphosphate  (cytoplasm)
   Genes: g.3863.peg.504

50. Phosphatidylglycerol synthase (n-C16:0), EC 2.7.8.5
   CDP-1,2-dihexadecanoylglycerol + Glycerol 3-phosphate -> CMP + H+ + Phosphatidylglycerophosphate (dihexadecanoyl, n-C16:0)  (cytoplasm)
   Genes: g.3863.peg.1671

51. phosphatidylglycerol phosphate phosphatase (n-C16:0), EC 3.1.3.27
   H2O + Phosphatidylglycerophosphate (dihexadecanoyl, n-C16:0) -> Phosphatidylglycerol (dihexadecanoyl, n-C16:0) + phosphate  (cytoplasm)
   Genes: g.3863.peg.4185

52. Phosphatidylserine syntase (n-C16:0), EC 2.7.8.8
   CDP-1,2-dihexadecanoylglycerol + L-serine -> CMP + H+ + phosphatidylserine (dihexadecanoyl, n-C16:0)  (cytoplasm)
   Genes: g.3863.peg.2589

53. Phosphatidylserine decarboxylase (n-C16:0), EC 4.1.1.65
   H+ + phosphatidylserine (dihexadecanoyl, n-C16:0) -> CO2 + phosphatidylethanolamine (dihexadecanoyl, n-C16:0)  (cytoplasm)
   Genes: g.3863.peg.3219

54. 1-hexadecanoyl-sn-glycerol 3-phosphate O-acyltransferase (n-C16:0), EC 2.3.1.51
   1-hexadecanoyl-sn-glycerol 3-phosphate + Palmitoyl-ACP (n-C16:0ACP) -> acyl carrier protein + 1,2-dihexadecanoyl-sn-glycerol 3-phosphate  (cytoplasm)
   Genes: g.3863.peg.59 or g.3863.peg.4190

55. Lysophospholipase L1 (2-acylglycerophosphotidate, n-C16:0), EC 3.1.1.5
   1-hexadecanoyl-sn-glycerol 3-phosphate + H2O -> Glycerol 3-phosphate + H+ + Hexadecanoate (n-C16:0)  (cytoplasm)
   Genes: g.3863.peg.4105

56. glycerol-3-phosphate acyltransferase (C16:1), EC 2.3.1.15
   Glycerol 3-phosphate + cis-hexadec-9-enoyl-[acyl-carrier protein] (n-C16:1) -> 1-hexadec-9-enoyl-sn-glycerol 3-phosphate + acyl carrier protein  (cytoplasm)
   Genes: g.3863.peg.2436 or (g.3863.peg.1169 and g.3863.peg.4021)

57. 1-hexadec-7-enoyl-sn-glycerol 3-phosphate O-acyltransferase (n-C16:1), EC 2.3.1.51
   1-hexadec-9-enoyl-sn-glycerol 3-phosphate + cis-hexadec-9-enoyl-[acyl-carrier protein] (n-C16:1) -> acyl carrier protein + 1,2-dihexadec-9-enoyl-sn-glycerol 3-phosphate  (cytoplasm)
   Genes: g.3863.peg.4190 or g.3863.peg.59

58. CDP-diacylglycerol synthetase (n-C16:1), EC 2.7.7.41
   CTP + H+ + 1,2-dihexadec-9-enoyl-sn-glycerol 3-phosphate -> CDP-1,2-dihexadec-9-enoylglycerol + Diphosphate  (cytoplasm)
   Genes: g.3863.peg.504

59. Phosphatidylglycerol synthase (n-C16:1), EC 2.7.8.5
   CDP-1,2-dihexadec-9-enoylglycerol + Glycerol 3-phosphate -> CMP + H+ + Phosphatidylglycerophosphate (dihexadec-9-enoyl, n-C16:1)  (cytoplasm)
   Genes: g.3863.peg.1671

60. phosphatidylglycerol phosphate phosphatase (n-C16:1), EC 3.1.3.27
   H2O + Phosphatidylglycerophosphate (dihexadec-9-enoyl, n-C16:1) -> Phosphatidylglycerol (dihexadec-9-enoyl, n-C16:1) + phosphate  (cytoplasm)
   Genes: g.3863.peg.4185

61. Phosphatidylserine syntase (n-C16:1), EC 2.7.8.8
   CDP-1,2-dihexadec-9-enoylglycerol + L-serine -> CMP + H+ + phosphatidylserine (dihexadec-9-enoyl, n-C16:1)  (cytoplasm)
   Genes: g.3863.peg.2589

62. Phosphatidylserine decarboxylase (n-C16:1), EC 4.1.1.65
   H+ + phosphatidylserine (dihexadec-9-enoyl, n-C16:1) -> CO2 + phosphatidylethanolamine (dihexadec-9enoyl, n-C16:1)  (cytoplasm)
   Genes: g.3863.peg.3219

63. Lysophospholipase L1 (2-acylglycerophosphotidate, n-C16:1), EC 3.1.1.5
   1-hexadec-9-enoyl-sn-glycerol 3-phosphate + H2O -> Glycerol 3-phosphate + H+ + Hexadecenoate (n-C16:1)  (cytoplasm)
   Genes: g.3863.peg.4105

64. glycerol-3-phosphate acyltransferase (C18:0), EC 2.3.1.15
   Glycerol 3-phosphate + Octadecanoyl-ACP (n-C18:0ACP) -> 1-octadecanoyl-sn-glycerol 3-phosphate + acyl carrier protein  (cytoplasm)
   Genes: g.3863.peg.2436 or (g.3863.peg.1169 and g.3863.peg.4021)

65. stearoyl-1-acylglycerol-3-phosphate O-acyltransferase, EC 2.3.1.51
   1-octadecanoyl-sn-glycerol 3-phosphate + Stearoyl-CoA (n-C18:0CoA) -> CoA + 1,2-dioctadecanoyl-sn-glycerol 3-phosphate  (cytoplasm)
   Genes: g.3863.peg.59 or g.3863.peg.4190

66. CDP-diacylglycerol synthetase (n-C18:0), EC 2.7.7.41
   CTP + H+ + 1,2-dioctadecanoyl-sn-glycerol 3-phosphate -> CDP-1,2-dioctadecanoylglycerol + Diphosphate  (cytoplasm)
   Genes: g.3863.peg.504

67. Phosphatidylglycerol synthase (n-C18:0), EC 2.7.8.5
   CDP-1,2-dioctadecanoylglycerol + Glycerol 3-phosphate -> CMP + H+ + Phosphatidylglycerophosphate (dioctadecanoyl, n-C18:0)  (cytoplasm)
   Genes: g.3863.peg.1671

68. phosphatidylglycerol phosphate phosphatase (n-C18:0), EC 3.1.3.27
   H2O + Phosphatidylglycerophosphate (dioctadecanoyl, n-C18:0) -> Phosphatidylglycerol (dioctadecanoyl, n-C18:0) + phosphate  (cytoplasm)
   Genes: g.3863.peg.4185

69. Phosphatidylserine syntase (n-C18:0), EC 2.7.8.8
   CDP-1,2-dioctadecanoylglycerol + L-serine -> CMP + H+ + phosphatidylserine (dioctadecanoyl, n-C18:0)  (cytoplasm)
   Genes: g.3863.peg.2589

70. Phosphatidylserine decarboxylase (n-C18:0), EC 4.1.1.65
   H+ + phosphatidylserine (dioctadecanoyl, n-C18:0) -> CO2 + phosphatidylethanolamine (dioctadecanoyl, n-C18:0)  (cytoplasm)
   Genes: g.3863.peg.3219

71. 1-octadecanoyl-sn-glycerol 3-phosphate O-acyltransferase (n-C18:0), EC 2.3.1.51
   1-octadecanoyl-sn-glycerol 3-phosphate + Octadecanoyl-ACP (n-C18:0ACP) -> acyl carrier protein + 1,2-dioctadecanoyl-sn-glycerol 3-phosphate  (cytoplasm)
   Genes: g.3863.peg.59 or g.3863.peg.4190

72. Lysophospholipase L1 (2-acylglycerophosphotidate, n-C18:0), EC 3.1.1.5
   1-octadecanoyl-sn-glycerol 3-phosphate + H2O -> Glycerol 3-phosphate + H+ + octadecanoate (n-C18:0)  (cytoplasm)
   Genes: g.3863.peg.4105

73. glycerol-3-phosphate acyltransferase (C18:1), EC 2.3.1.15
   Glycerol 3-phosphate + cis-octadec-11-enoyl-[acyl-carrier protein] (n-C18:1) -> 1-octadec-11-enoyl-sn-glycerol 3-phosphate + acyl carrier protein  (cytoplasm)
   Genes: g.3863.peg.2436 or (g.3863.peg.4021 and g.3863.peg.1169)

74. 1-octadec-7-enoyl-sn-glycerol 3-phosphate O-acyltransferase (n-C18:1), EC 2.3.1.51
   1-octadec-11-enoyl-sn-glycerol 3-phosphate + cis-octadec-11-enoyl-[acyl-carrier protein] (n-C18:1) -> acyl carrier protein + 1,2-dioctadec-11-enoyl-sn-glycerol 3-phosphate  (cytoplasm)
   Genes: g.3863.peg.59 or g.3863.peg.4190

75. CDP-diacylglycerol synthetase (n-C18:1), EC 2.7.7.41
   CTP + H+ + 1,2-dioctadec-11-enoyl-sn-glycerol 3-phosphate -> CDP-1,2-dioctadec-11-enoylglycerol + Diphosphate  (cytoplasm)
   Genes: g.3863.peg.504

76. Phosphatidylglycerol synthase (n-C18:1), EC 2.7.8.5
   CDP-1,2-dioctadec-11-enoylglycerol + Glycerol 3-phosphate -> CMP + H+ + Phosphatidylglycerophosphate (dioctadec-11-enoyl, n-C18:1)  (cytoplasm)
   Genes: g.3863.peg.1671

77. phosphatidylglycerol phosphate phosphatase (n-C18:1), EC 3.1.3.27
   H2O + Phosphatidylglycerophosphate (dioctadec-11-enoyl, n-C18:1) -> Phosphatidylglycerol (dioctadec-11-enoyl, n-C18:1) + phosphate  (cytoplasm)
   Genes: g.3863.peg.4185

78. Phosphatidylserine syntase (n-C18:1), EC 2.7.8.8
   CDP-1,2-dioctadec-11-enoylglycerol + L-serine -> CMP + H+ + phosphatidylserine (dioctadec-11-enoyl, n-C18:1)  (cytoplasm)
   Genes: g.3863.peg.2589

79. Phosphatidylserine decarboxylase (n-C18:1), EC 4.1.1.65
   H+ + phosphatidylserine (dioctadec-11-enoyl, n-C18:1) -> CO2 + phosphatidylethanolamine (dioctadec-11-enoyl, n-C18:1)  (cytoplasm)
   Genes: g.3863.peg.3219

80. Lysophospholipase L1 (2-acylglycerophosphotidate, n-C18:1), EC 3.1.1.5
   1-octadec-11-enoyl-sn-glycerol 3-phosphate + H2O -> Glycerol 3-phosphate + H+ + octadecenoate (n-C18:1)  (cytoplasm)
   Genes: g.3863.peg.4105

81. anteisopentadecanoyl-glycerol-3-phosphate O-acyltransferase, EC 2.3.1.15
   fa4coa,Anteiso-C15:0 CoA Anteisopentadecanoyl-CoA + Glycerol 3-phosphate + H+ -> 1-anteisopentadecanoyl-sn-glycerol 3-phosphate (12-methyl-tetradecanoyl, anteiso-C15) + CoA  (cytoplasm)
   Genes: g.3863.peg.2436 or (g.3863.peg.1169 and g.3863.peg.4021)

82. anteisopentadecanoyl-1-acylglycerol-3-phosphate O-acyltransferase, EC 2.3.1.51
   1-anteisopentadecanoyl-sn-glycerol 3-phosphate (12-methyl-tetradecanoyl, anteiso-C15) + fa4coa,Anteiso-C15:0 CoA Anteisopentadecanoyl-CoA -> CoA + H+ + 1,2-dianteisopentadecanoyl-sn-glycerol 3-phosphate (12-methyl-tetradecanoyl, anteiso-C15)  (cytoplasm)
   Genes: g.3863.peg.59 or g.3863.peg.4190

83. anteisopentadecanoyl-phosphatidate cytidylyltransferase, EC 2.7.7.41
   CTP + H+ + 1,2-dianteisopentadecanoyl-sn-glycerol 3-phosphate (12-methyl-tetradecanoyl, anteiso-C15) -> CDP-1,2-dianteisopentadecanoylglycerol (12-methyl-tetradecanoyl, anteiso-C15) + Diphosphate  (cytoplasm)
   Genes: g.3863.peg.504

84. anteisopentadecanoyl-CDPdiacylglycerolsn-glycerol-3-phosphate 3-phosphatidyltransferase, EC 2.7.8.5
   CDP-1,2-dianteisopentadecanoylglycerol (12-methyl-tetradecanoyl, anteiso-C15) + Glycerol 3-phosphate -> CMP + H+ + Phosphatidylglycerophosphate (12-methyl-tetradecanoyl, anteiso-C15)  (cytoplasm)
   Genes: g.3863.peg.1671

85. anteisopentadecanoyl-Phosphatidylglycerophosphate phosphohydrolase, EC 3.1.3.27
   H2O + Phosphatidylglycerophosphate (12-methyl-tetradecanoyl, anteiso-C15) -> Phosphatidylglycerol (12-methyl-tetradecanoyl, anteiso-C15) + phosphate  (cytoplasm)
   Genes: g.3863.peg.4185

86. anteisopentadecanoyl-CDPdiacylglycerol-serine O-phosphatidyltransferase, EC 2.7.8.8
   CDP-1,2-dianteisopentadecanoylglycerol (12-methyl-tetradecanoyl, anteiso-C15) + L-serine -> CMP + H+ + Phosphatidylserine (12-methyl-tetradecanoyl, anteiso-C15)  (cytoplasm)
   Genes: g.3863.peg.2589

87. anteisopentadecanoyl-phosphatidylserine decarboxylase, EC 4.1.1.65
   H+ + Phosphatidylserine (12-methyl-tetradecanoyl, anteiso-C15) -> CO2 + Phosphatidylethanolamine (12-methyl-tetradecanoyl, anteiso-C15)  (cytoplasm)
   Genes: g.3863.peg.3219

88. anteisoheptadecanoyl-glycerol-3-phosphate O-acyltransferase, EC 2.3.1.15
   fa12coa,Anteiso-C17:0 CoA Anteisoheptadecanoyl-CoA + Glycerol 3-phosphate -> 1-anteisoheptadecanoyl-sn-glycerol 3-phosphate (14-methyl-hexadecanoyl, anteiso-C17) + CoA  (cytoplasm)
   Genes: g.3863.peg.2436 or (g.3863.peg.4021 and g.3863.peg.1169)

89. anteisoheptadecanoyl-1-acylglycerol-3-phosphate O-acyltransferase, EC 2.3.1.51
   1-anteisoheptadecanoyl-sn-glycerol 3-phosphate (14-methyl-hexadecanoyl, anteiso-C17) + fa12coa,Anteiso-C17:0 CoA Anteisoheptadecanoyl-CoA -> CoA + 1,2-dianteisoheptadecanoyl-sn-glycerol 3-phosphate (14-methyl-hexadecanoyl, anteiso-C17)  (cytoplasm)
   Genes: g.3863.peg.4190 or g.3863.peg.59

90. anteisoheptadecanoyl-phosphatidate cytidylyltransferase, EC 2.7.7.41
   CTP + H+ + 1,2-dianteisoheptadecanoyl-sn-glycerol 3-phosphate (14-methyl-hexadecanoyl, anteiso-C17) -> CDP-1,2-dianteisoheptadecanoylglycerol (14-methyl-hexadecanoyl, anteiso-C17) + Diphosphate  (cytoplasm)
   Genes: g.3863.peg.504

91. anteisoheptadecanoyl-CDPdiacylglycerolsn-glycerol-3-phosphate 3-phosphatidyltransferase, EC 2.7.8.5
   CDP-1,2-dianteisoheptadecanoylglycerol (14-methyl-hexadecanoyl, anteiso-C17) + Glycerol 3-phosphate -> CMP + H+ + Phosphatidylglycerophosphate (14-methyl-hexadecanoyl, anteiso-C17)  (cytoplasm)
   Genes: g.3863.peg.1671

92. anteisoheptadecanoyl-Phosphatidylglycerophosphate phosphohydrolase, EC 3.1.3.27
   H2O + Phosphatidylglycerophosphate (14-methyl-hexadecanoyl, anteiso-C17) -> Phosphatidylglycerol (14-methyl-hexadecanoyl, anteiso-C17) + phosphate  (cytoplasm)
   Genes: g.3863.peg.4185

Subsystem: Glycerophospholipid metabolism